model_pulcherrima_curado (saranicolesousa/S4WC): Exchange and demand reactions
Organism: an organism or community that the file does not name
255 reactions.

Boundary reactions, cytosol, leaves the system: ash 1 g; biomass 1 gDCW.

Boundary reactions, extracellular, both ways: ash 1 g; hydrogenphosphate; iron(2+); alpha-D-glucose; water; ammonium; dioxygen; sulfate; H+.

Boundary reactions, extracellular, leaves the system: inosine; 3-(methylthio)propionate; xanthosine; (9Z,12Z,15Z)-alpha-linolenate; S-adenosyl-4-methylthio-2-oxobutanoate; siroheme(8-); heme O; octanoate; pseudouridine; chitosan; ceramide D (C26); 2-oxobutanoate; acetoacetate; N-acetyl-D-glucosamine; (R)-acetoin; carbon dioxide; L-cystathionine dizwitterion; ethanolaminium(1+); ethylene glycol; ethanol; D-fructose; D-glucopyranuronate; D-glycerate; reduced glutathione; homogentisate; 3-(indol-3-yl)pyruvate; D-mannose; methanol; nicotinate; tetrahydropteroyltri-L-glutamate(4-); propionate; (-)-quinate; D-ribitol; L-sorbopyranose; alpha,alpha-trehalose; Urea; 2-deoxy-D-ribose 5-phosphate; 6-phosphonatooxy-D-gluconate; N-acetyl-L-glutamate(2-); (1->3)-beta-D-glucan; (2-hydroxyphenyl)acetate; (4-hydroxyphenyl)acetate; adenine; adenosine; beta-alanine zwitterion; L-argininium; L-asparagine zwitterion; L-aspartate; citrate(3-); CMP(2-); cytosine; L-cysteine zwitterion; cytidine; 2'-deoxyadenosine; 2'-deoxyguanosine; 2'-deoxyuridine; FMN(3-); fumarate(2-); D-gluconate; L-glutamine zwitterion; guanosine; guanine; L-histidine zwitterion; hydroquinone; hypoxanthine; indole-3-acetate; L-cysteate(1-); L-lysinium; maltose; L-ornithinium(1+); phosphonatoenolpyruvate; L-phenylalanine zwitterion; keto-phenylpyruvate; pyridoxaminium(1+); pyridoxal; pyridoxine; pyruvate; riboflavin(1-); sphinganine(1+); sphingosine(1+); spermine(4+); succinate(2-); L-tryptophan zwitterion; L-tyrosine zwitterion; UMP(2-); Uracil; uridine; 9H-xanthine; butyrate; nonanoate; isocitric acid; (9Z)-hexadecenoate; (9Z)-oleate; behenate; arachidate; decanoate; dodecanoate; palmitate; (9Z)-myristoleate; stearate; (9Z,12Z)-linoleate; tetradecanoate; heptadecanoate; (10E)-heptadecenoate; (10Z)-heptadecenoate; heptanoate; cerotate; lignocerate; biotinate; L-methionine zwitterion; 9xi-episterol; ergosterol; lanosterol; fecosterol; zymosterol ester; ergosterol ester; episterol ester; fecosterol ester; lanosterol ester; lycopene; folate(2-); tetrahydropteroyl di-L-glutamate; 2,5-furandimethanol; guaiacol; D-alanine zwitterion; D-aspartate zwitterion; phytosphingosine(1+); putrescine; oxaloacetate(2-); sphingomyelin 26; sphingomyelin 24; ceramide D (C24); benzene-1,2,4-triol; salicyl alcohol; 2-methylbutanal; 2-methylbutan-1-ol; 2-methylpropanal; 3,4-dihydroxybenzoate; veratric acid; 3-carboxy-3-hydroxy-4-methylpentanoate; (S)-3-methyl-2-oxopentanoate; 3-methylthiopropanal; 4-aminobutanoate; 4-aminobenzoate; 4-hydroxybenzoate; (4-hydroxyphenyl)acetaldehyde; 5-amino-4-oxopentanoate; acetaldehyde; acetamide; acetate.

Boundary reactions, extracellular, leaves the system: agmatinium(2+); 2-oxoglutarate; L-alanine zwitterion; urea-1-carboxylate; allantoin; allantoate; S-adenosyl-L-methionine zwitterion; arbutin; betaine aldehyde; Catechol; Chitin monomer; cholesterol ester; cholesterol; choline; dihydroxyacetone; N,N-dimethylethanolamine; dTMP(2-); dTTP(4-); formate; D-galactopyranose; D-glucosamine(1+); glycolaldehyde; L-glutamate; glyoxylate; Glycogen C6H10O5; glycerol; glycine zwitterion; oxidized glutathione; 5-hydroxymethylfurfural; D-ribulose; indole-3-acetamide; isobutanol; indol-3-ylacetaldehyde; L-iditol; L-isoleucine zwitterion; myo-inositol; L-leucine zwitterion; maltotriose; N-methylethanolamine; methionol; (S)-methylmalonate semialdehyde; nitrite; nitrate; 5-oxo-L-prolinate; phenylacetaldehyde; 2-phenylacetamide; adenosine 3',5'-bismonophosphate(4-); cellobiose; (S)-3-hydroxyisobutyrate; ammonioacetaldehyde; 2-phenylethanaminium; D-ribose; N-ribosylnicotinamide; salicin; L-serine zwitterion; sulfite; geranylgeranyl diphosphate(3-); sucrose; succinicate semialdehyde(1-); taurine zwitterion; thiamine(1+); L-threonine zwitterion; tyraminium(1+); L-valine zwitterion; vanillate; veratryl alcohol; D-xylose; D-xylulose; zymosterol; (R)-mevalonate; GMP(2-); alpha-D-mannose 6-phosphate(2-); diphosphate(3-); alpha-D-glucose 1-phosphate(2-); furfural; furfuryl alcohol; L-proline zwitterion; alpha-D-glucosamine 6-phosphate; sn-glycero-3-phosphocholine; (R)-pantothenate; alpha-D-glucose 6-phosphate(2-); (S)-malate; spermidine(3+); 4'-hydroxyacetophenone; 4-(1-hydroxyethyl)phenol; L-homoserine zwitterion; 2'-deoxyinosine; O-phosphonato-L-serine.

Boundary reactions, extracellular, closed by default: (R)-lactate; D-mannitol; D-sorbitol; (S)-lactate; D-arabinitol; xylitol.